One subsystem of SRR9274966.asm1 (Gibbons-Lab/2021_microbiome_course_data), a genome-scale metabolic model of an organism or community that the file does not name: 3 reactions.
The model file names no subsystems; reactions are grouped by the subsystem or pathway that their identifiers have in BiGG, VMH, KEGG or MetaCyc, so a group may be only a fragment of its pathway.

1. FMN dependent monooxygenase  hexanesulfonate
   Flavin mononucleotide reduced C17H21N4O9P + Hexanesulfonate + O2 → FMN C17H19N4O9P + H2O + H+ + Hexanal + Sulfite  (cytosol)

2. Sulfite reductase  NADPH2, EC 1.8.1.2
   3 H2O + Hydrogen sulfide + 3 Nicotinamide adenine dinucleotide phosphate ⇌ 5 H+ + 3 Nicotinamide adenine dinucleotide phosphate - reduced + Sulfite  (cytosol)

3. FMN dependent monooxygenase  taurine
   Flavin mononucleotide reduced C17H21N4O9P + O2 + Taurine → Aminoacetaldehyde C2H5NO + FMN C17H19N4O9P + H2O + H+ + Sulfite  (cytosol)

Subsystem: Phosphate and sulfur